folate transformations II in an organism or community that the file does not name
Subsystem of output_pathwaytools_CFT073 (PaulineGHG/aucomana), a genome-scale metabolic model of an organism or community that the file does not name. It holds 5 reactions and 5 genes.

reaction | equation | compartment | EC | gene rule | PMID
5-methyltetrahydrofolate--homocysteine methyltransferase | L-homocysteine + a 5-methyltetrahydrofolate -> L-methionine + a tetrahydrofolate | cytosol | - | c4976 | -
Glycine cleavage system H protein | glycine + a tetrahydrofolate + NAD+ <-> a 5,10-methylenetetrahydrofolate + ammonium + CO2 + NADH | cytosol | - | c3484 | -
Serine hydroxymethyltransferase | L-serine + a tetrahydrofolate <-> a 5,10-methylenetetrahydrofolate + glycine + H2O | cytosol | - | c3073 | -
Thymidylate synthase | a 5,10-methylenetetrahydrofolate + dUMP -> dTMP + a 7,8-dihydrofolate | cytosol | - | c3422 | -
Dihydrofolate reductase | a 7,8-dihydrofolate + NADPH + H+ -> a tetrahydrofolate + NADP+ | cytosol | - | c0058 | -

Genes: c0058, c3484, c3073, c4976, c3422